Pathway: Biosynthesis of secondary metabolites - Pseudomonas synxantha LBUM223 (part 1 of 3)
KEGG pathway pfb01110
Organism: Pseudomonas synxantha LBUM223 (Prokaryotes > Bacteria > other Gammaproteobacteria > Pseudomonas)
The steps and any description are KEGG's general ones. This genome's genes are matched to them by orthology.
Class: Pathway map

[Valine/isoleucine biosynthesis, pyruvate => valine / 2-oxobutanoate => isoleucine (module M00019, complete in this genome)]
(1) Pyruvate <=> (S)-2-Acetolactate. (S)-2-Acetolactate + CO2 <=> 2 Pyruvate (R00226, EC 2.2.1.6). Catalysed by acetolactate synthase I/II/III large subunit: VO64_1679, VO64_2061, VO64_4637; acetolactate synthase I/III small subunit: VO64_2060.
(2) (S)-2-Acetolactate <=> 3-Hydroxy-3-methyl-2-oxobutanoic acid (R05071, EC 1.1.1.86). Catalysed by ketol-acid reductoisomerase: VO64_2059.
(3) 3-Hydroxy-3-methyl-2-oxobutanoic acid <=> (R)-2,3-Dihydroxy-3-methylbutanoate. (R)-2,3-Dihydroxy-3-methylbutanoate + NADP+ <=> 3-Hydroxy-3-methyl-2-oxobutanoic acid + NADPH + H+ (R04440, EC 1.1.1.86). Catalysed by ketol-acid reductoisomerase: VO64_2059.
- Alternative to steps 2-3: (S)-2-Acetolactate => (R)-2,3-Dihydroxy-3-methylbutanoate. (R)-2,3-Dihydroxy-3-methylbutanoate + NADP+ <=> (S)-2-Acetolactate + NADPH + H+ (R04439, EC 1.1.1.86). Catalysed by ketol-acid reductoisomerase: VO64_2059.
(4) (R)-2,3-Dihydroxy-3-methylbutanoate <=> 3-Methyl-2-oxobutanoic acid. (R)-2,3-Dihydroxy-3-methylbutanoate <=> 3-Methyl-2-oxobutanoic acid + H2O (R04441, EC 4.2.1.9). Catalysed by dihydroxy-acid dehydratase: VO64_2681.
(5) 3-Methyl-2-oxobutanoic acid <=> L-Valine. L-Valine + 2-Oxoglutarate <=> 3-Methyl-2-oxobutanoic acid + L-Glutamate (R01214, EC 2.6.1.42). Catalysed by branched-chain amino acid aminotransferase: VO64_1049.
(6) New starting compound: 2-Oxobutanoate <=> (S)-2-Aceto-2-hydroxybutanoate. Pyruvate + 2-Oxobutanoate <=> (S)-2-Aceto-2-hydroxybutanoate + CO2 (R08648, EC 2.2.1.6). Catalysed by acetolactate synthase I/II/III large subunit: VO64_1679, VO64_2061, VO64_4637; acetolactate synthase I/III small subunit: VO64_2060.
(7) (S)-2-Aceto-2-hydroxybutanoate <=> (R)-3-Hydroxy-3-methyl-2-oxopentanoate (R05069, EC 1.1.1.86). Catalysed by ketol-acid reductoisomerase: VO64_2059.
(8) (R)-3-Hydroxy-3-methyl-2-oxopentanoate <=> (R)-2,3-Dihydroxy-3-methylpentanoate. (R)-2,3-Dihydroxy-3-methylpentanoate + NADP+ <=> (R)-3-Hydroxy-3-methyl-2-oxopentanoate + NADPH + H+ (R05068, EC 1.1.1.86). Catalysed by ketol-acid reductoisomerase: VO64_2059.
(9) (R)-2,3-Dihydroxy-3-methylpentanoate <=> (S)-3-Methyl-2-oxopentanoic acid. (R)-2,3-Dihydroxy-3-methylpentanoate <=> (S)-3-Methyl-2-oxopentanoic acid + H2O (R05070, EC 4.2.1.9). Catalysed by dihydroxy-acid dehydratase: VO64_2681.
(10) (S)-3-Methyl-2-oxopentanoic acid <=> L-Isoleucine. L-Isoleucine + 2-Oxoglutarate <=> (S)-3-Methyl-2-oxopentanoic acid + L-Glutamate (R02199, EC 2.6.1.42). Catalysed by branched-chain amino acid aminotransferase: VO64_1049.

[Histidine biosynthesis, PRPP => histidine (module M00026, complete in this genome)]
(1) 5-Phospho-alpha-D-ribose 1-diphosphate <=> 1-(5-Phospho-D-ribosyl)-ATP. 1-(5-Phospho-D-ribosyl)-ATP + Diphosphate <=> ATP + 5-Phospho-alpha-D-ribose 1-diphosphate (R01071, EC 2.4.2.17). Catalysed by ATP phosphoribosyltransferase: VO64_3977; ATP phosphoribosyltransferase regulatory subunit: VO64_3600.
(2) 1-(5-Phospho-D-ribosyl)-ATP <=> Phosphoribosyl-AMP. 1-(5-Phospho-D-ribosyl)-ATP + H2O <=> Phosphoribosyl-AMP + Diphosphate (R04035, EC 3.6.1.31). Catalysed by phosphoribosyl-ATP pyrophosphohydrolase: VO64_3461.
(3) Phosphoribosyl-AMP <=> 5-(5-Phospho-D-ribosylaminoformimino)-1-(5-phosphoribosyl)-imidazole-4-carboxamide. Phosphoribosyl-AMP + H2O <=> 5-(5-Phospho-D-ribosylaminoformimino)-1-(5-phosphoribosyl)-imidazole-4-carboxamide (R04037, EC 3.5.4.19). Catalysed by phosphoribosyl-AMP cyclohydrolase: VO64_3462.
(4) 5-(5-Phospho-D-ribosylaminoformimino)-1-(5-phosphoribosyl)-imidazole-4-carboxamide <=> N-(5'-Phospho-D-1'-ribulosylformimino)-5-amino-1-(5''-phospho-D-ribosyl)-4-imidazolecarboxamide (R04640, EC 5.3.1.16). Catalysed by phosphoribosylformimino-5-aminoimidazole carboxamide ribotide isomerase: VO64_3409.
(5) N-(5'-Phospho-D-1'-ribulosylformimino)-5-amino-1-(5''-phospho-D-ribosyl)-4-imidazolecarboxamide <=> D-erythro-1-(Imidazol-4-yl)glycerol 3-phosphate. N-(5'-Phospho-D-1'-ribulosylformimino)-5-amino-1-(5''-phospho-D-ribosyl)-4-imidazolecarboxamide + L-Glutamine <=> D-erythro-1-(Imidazol-4-yl)glycerol 3-phosphate + 1-(5'-Phosphoribosyl)-5-amino-4-imidazolecarboxamide + L-Glutamate (R04558, EC 4.3.2.10). Catalysed by imidazole glycerol-phosphate synthase subunit HisF: VO64_3410; imidazole glycerol-phosphate synthase subunit HisH: VO64_3407.
(6) D-erythro-1-(Imidazol-4-yl)glycerol 3-phosphate <=> 3-(Imidazol-4-yl)-2-oxopropyl phosphate. D-erythro-1-(Imidazol-4-yl)glycerol 3-phosphate <=> 3-(Imidazol-4-yl)-2-oxopropyl phosphate + H2O (R03457, EC 4.2.1.19). Catalysed by imidazoleglycerol-phosphate dehydratase: VO64_3406.
(7) 3-(Imidazol-4-yl)-2-oxopropyl phosphate <=> L-Histidinol phosphate. L-Histidinol phosphate + 2-Oxoglutarate <=> 3-(Imidazol-4-yl)-2-oxopropyl phosphate + L-Glutamate (R03243, EC 2.6.1.9). Catalysed by histidinol-phosphate aminotransferase: VO64_1972, VO64_3979, VO64_4768.
(8) L-Histidinol phosphate <=> L-Histidinol. L-Histidinol phosphate + H2O <=> L-Histidinol + Orthophosphate (R03013, EC 3.1.3.15). Catalysed by histidinol-phosphatase: VO64_1383, VO64_2707.
(9) L-Histidinol <=> L-Histidinal. L-Histidinol + NAD+ <=> L-Histidinal + NADH + H+ (R03012, EC 1.1.1.23). Catalysed by histidinol dehydrogenase: VO64_3978.
(10) L-Histidinal <=> L-Histidine. L-Histidinal + H2O + NAD+ <=> L-Histidine + NADH + H+ (R01163, EC 1.1.1.23). Catalysed by histidinol dehydrogenase: VO64_3978.

[Heme biosynthesis, plants and bacteria, glutamate => heme (module M00121, complete in this genome)]
(1) L-Glutamate <=> L-Glutamyl-tRNA(Glu). tRNA(Glu) + L-Glutamate + ATP <=> L-Glutamyl-tRNA(Glu) + Diphosphate + AMP (R05578, EC 6.1.1.17). Catalysed by glutamyl-tRNA synthetase: VO64_1282.
(2) L-Glutamyl-tRNA(Glu) <=> (S)-4-Amino-5-oxopentanoate. L-Glutamyl-tRNA(Glu) + NADPH + H+ <=> (S)-4-Amino-5-oxopentanoate + tRNA(Glu) + NADP+ (R04109, EC 1.2.1.70). Catalysed by glutamyl-tRNA reductase: VO64_3816.
(3) (S)-4-Amino-5-oxopentanoate <=> 5-Aminolevulinate. 5-Aminolevulinate <=> (S)-4-Amino-5-oxopentanoate (R02272, EC 5.4.3.8). Catalysed by glutamate-1-semialdehyde 2,1-aminomutase: VO64_2266.
(4) 5-Aminolevulinate <=> Porphobilinogen. 2 5-Aminolevulinate <=> Porphobilinogen + 2 H2O (R00036, EC 4.2.1.24). Catalysed by porphobilinogen synthase: VO64_2802, VO64_5324.
(5) Porphobilinogen <=> Hydroxymethylbilane. 4 Porphobilinogen + H2O <=> Hydroxymethylbilane + 4 Ammonia (R00084, EC 2.5.1.61). Catalysed by hydroxymethylbilane synthase: VO64_2819.
(6) Hydroxymethylbilane <=> Uroporphyrinogen III. Hydroxymethylbilane <=> Uroporphyrinogen III + H2O (R03165, EC 4.2.1.75). Catalysed by uroporphyrinogen-III synthase: VO64_2818.
(7) Uroporphyrinogen III <=> Coproporphyrinogen III. Uroporphyrinogen III <=> Coproporphyrinogen III + 4 CO2 (R03197, EC 4.1.1.37). Catalysed by uroporphyrinogen decarboxylase: VO64_3494.
(8) Coproporphyrinogen III <=> Protoporphyrinogen IX. Coproporphyrinogen III + Oxygen <=> Protoporphyrinogen IX + 2 CO2 + 2 H2O (R03220, EC 1.3.3.3). Catalysed by coproporphyrinogen III oxidase: VO64_3069. Alternatively: Coproporphyrinogen III + 2 S-Adenosyl-L-methionine <=> Protoporphyrinogen IX + 2 CO2 + 2 L-Methionine + 2 5'-Deoxyadenosine (R06895, EC 1.3.98.3). Catalysed by oxygen-independent coproporphyrinogen III oxidase: VO64_4971, VO64_5409.
(9) Protoporphyrinogen IX => Protoporphyrin. Protoporphyrinogen IX + 3 Acceptor <=> Protoporphyrin + 3 Reduced acceptor (R12605, EC 1.3.99.-). Catalysed by protoporphyrinogen IX oxidase: VO64_2442.
(10) Protoporphyrin <=> Heme. Protoporphyrin + Fe2+ <=> Heme + 2 H+ (R00310, EC 4.98.1.1). Catalysed by protoporphyrin/coproporphyrin ferrochelatase: VO64_3835.

[Riboflavin biosynthesis, plants and bacteria, GTP => riboflavin/FMN/FAD (module M00125, complete in this genome)]
(1) GTP <=> 2,5-Diamino-6-(5-phospho-D-ribosylamino)pyrimidin-4(3H)-one. GTP + 4 H2O <=> Formate + 2,5-Diamino-6-(5-phospho-D-ribosylamino)pyrimidin-4(3H)-one + 2 Orthophosphate (R00425, EC 3.5.4.25). Catalysed by GTP cyclohydrolase II: VO64_2350; 3,4-dihydroxy 2-butanone 4-phosphate synthase / GTP cyclohydrolase II: VO64_2355.
(2) 2,5-Diamino-6-(5-phospho-D-ribosylamino)pyrimidin-4(3H)-one <=> 5-Amino-6-(5'-phosphoribosylamino)uracil. 2,5-Diamino-6-(5-phospho-D-ribosylamino)pyrimidin-4(3H)-one + H2O <=> 5-Amino-6-(5'-phosphoribosylamino)uracil + Ammonia (R03459, EC 3.5.4.26). Catalysed by diaminohydroxyphosphoribosylaminopyrimidine deaminase / 5-amino-6-(5-phosphoribosylamino)uracil reductase: VO64_2357.
(3) 5-Amino-6-(5'-phosphoribosylamino)uracil <=> 5-Amino-6-(5'-phospho-D-ribitylamino)uracil. 5-Amino-6-(5'-phospho-D-ribitylamino)uracil + NADP+ <=> 5-Amino-6-(5'-phosphoribosylamino)uracil + NADPH + H+ (R03458, EC 1.1.1.193). Catalysed by diaminohydroxyphosphoribosylaminopyrimidine deaminase / 5-amino-6-(5-phosphoribosylamino)uracil reductase: VO64_2357.
(4) 5-Amino-6-(5'-phospho-D-ribitylamino)uracil <=> 5-Amino-6-(1-D-ribitylamino)uracil. 5-Amino-6-(5'-phospho-D-ribitylamino)uracil + H2O <=> 5-Amino-6-(1-D-ribitylamino)uracil + Orthophosphate (R07280, EC 3.1.3.104). Catalysed by FMN hydrolase / 5-amino-6-(5-phospho-D-ribitylamino)uracil phosphatase: VO64_2834.
(5) New starting compound: D-Ribulose 5-phosphate <=> L-3,4-Dihydroxybutan-2-one 4-phosphate. D-Ribulose 5-phosphate <=> L-3,4-Dihydroxybutan-2-one 4-phosphate + Formate (R07281, EC 4.1.99.12). Catalysed by 3,4-dihydroxy 2-butanone 4-phosphate synthase / GTP cyclohydrolase II: VO64_2355.
(6) 5-Amino-6-(1-D-ribitylamino)uracil + L-3,4-Dihydroxybutan-2-one 4-phosphate <=> 6,7-Dimethyl-8-(D-ribityl)lumazine. 5-Amino-6-(1-D-ribitylamino)uracil + L-3,4-Dihydroxybutan-2-one 4-phosphate <=> 6,7-Dimethyl-8-(D-ribityl)lumazine + 2 H2O + Orthophosphate (R04457, EC 2.5.1.78). Catalysed by 6,7-dimethyl-8-ribityllumazine synthase: VO64_1600, VO64_2354.
(7) 6,7-Dimethyl-8-(D-ribityl)lumazine <=> Riboflavin. 2 6,7-Dimethyl-8-(D-ribityl)lumazine <=> Riboflavin + 5-Amino-6-(1-D-ribitylamino)uracil (R00066, EC 2.5.1.9). Catalysed by riboflavin synthase: VO64_2356.
(8) Riboflavin <=> FMN. ATP + Riboflavin <=> ADP + FMN (R00549, EC 2.7.1.26). Catalysed by riboflavin kinase / FMN adenylyltransferase: VO64_3849.
(9) FMN <=> FAD. ATP + FMN <=> Diphosphate + FAD (R00161, EC 2.7.7.2). Catalysed by riboflavin kinase / FMN adenylyltransferase: VO64_3849.

[Ubiquinone biosynthesis, prokaryotes, chorismate (+ polyprenyl-PP) => ubiquinol (module M00117, complete in this genome)]
(1) Chorismate <=> 4-Hydroxybenzoate. 4-Hydroxybenzoate + Pyruvate <=> Chorismate (R01302, EC 4.1.3.40). Catalysed by chorismate lyase: VO64_2927.
(2) 4-Hydroxybenzoate + all-trans-Polyprenyl diphosphate <=> 4-Hydroxy-3-polyprenylbenzoate. all-trans-Polyprenyl diphosphate + 4-Hydroxybenzoate <=> 4-Hydroxy-3-polyprenylbenzoate + Diphosphate (R05000, EC 2.5.1.39). Catalysed by 4-hydroxybenzoate polyprenyltransferase: VO64_2928.
(3) 4-Hydroxy-3-polyprenylbenzoate <=> 2-Polyprenylphenol. 2-Polyprenylphenol + CO2 <=> 4-Hydroxy-3-polyprenylbenzoate (R04985, EC 4.1.1.98). Catalysed by 4-hydroxy-3-polyprenylbenzoate decarboxylase: VO64_2780; flavin prenyltransferase: VO64_2304.
(4) 2-Polyprenylphenol <=> 2-Polyprenyl-6-hydroxyphenol. 2-Polyprenylphenol + NADPH + H+ + Oxygen <=> 2-Polyprenyl-6-hydroxyphenol + NADP+ + H2O (R08768, EC 1.14.13.240). Catalysed by 2-polyprenylphenol 6-hydroxylase: VO64_2761.
(5) 2-Polyprenyl-6-hydroxyphenol <=> 2-Polyprenyl-6-methoxyphenol. 2-Polyprenyl-6-hydroxyphenol + S-Adenosyl-L-methionine <=> 2-Polyprenyl-6-methoxyphenol + S-Adenosyl-L-homocysteine (R08769, EC 2.1.1.222). Catalysed by 2-polyprenyl-6-hydroxyphenyl methylase / 3-demethylubiquinone-9 3-methyltransferase: VO64_4761.
(6) 2-Polyprenyl-6-methoxyphenol <=> 2-Methoxy-6-all-trans-polyprenyl-1,4-benzoquinol. 2-Polyprenyl-6-methoxyphenol + Oxygen <=> 2-Methoxy-6-all-trans-polyprenyl-1,4-benzoquinol + H2O (R12658, EC 1.14.13.-). Catalysed by 2-octaprenyl-6-methoxyphenol hydroxylase: VO64_2762.
(7) 2-Methoxy-6-all-trans-polyprenyl-1,4-benzoquinol <=> 5-Methoxy-2-methyl-3-(all-trans-polyprenyl)benzene-1,4-diol. S-Adenosyl-L-methionine + 2-Methoxy-6-all-trans-polyprenyl-1,4-benzoquinol <=> S-Adenosyl-L-homocysteine + 5-Methoxy-2-methyl-3-(all-trans-polyprenyl)benzene-1,4-diol (R09737, EC 2.1.1.201). Catalysed by demethylmenaquinone methyltransferase / 2-methoxy-6-polyprenyl-1,4-benzoquinol methylase: VO64_3465.
(8) 5-Methoxy-2-methyl-3-(all-trans-polyprenyl)benzene-1,4-diol <=> 3-Demethylubiquinol. 5-Methoxy-2-methyl-3-(all-trans-polyprenyl)benzene-1,4-diol + Reduced acceptor + Oxygen <=> 3-Demethylubiquinol + Acceptor + H2O (R12067, EC 1.14.99.60). Catalysed by 3-demethoxyubiquinol 3-hydroxylase: VO64_2446.
(9) 3-Demethylubiquinol <=> Ubiquinol. S-Adenosyl-L-methionine + 3-Demethylubiquinol <=> S-Adenosyl-L-homocysteine + Ubiquinol (R12657, EC 2.1.1.64). Catalysed by 2-polyprenyl-6-hydroxyphenyl methylase / 3-demethylubiquinone-9 3-methyltransferase: VO64_4761.

[Siroheme biosynthesis, glutamyl-tRNA => siroheme (module M00846, complete in this genome)]
(1) L-Glutamyl-tRNA(Glu) <=> (S)-4-Amino-5-oxopentanoate. Reaction R04109 (VO64_3816), as in step 2 of module M00121.
(2) (S)-4-Amino-5-oxopentanoate <=> 5-Aminolevulinate. Reaction R02272 (VO64_2266), as in step 3 of module M00121.
(3) 5-Aminolevulinate <=> Porphobilinogen. Reaction R00036 (VO64_2802, VO64_5324), as in step 4 of module M00121.
(4) Porphobilinogen <=> Hydroxymethylbilane. Reaction R00084 (VO64_2819), as in step 5 of module M00121.
(5) Hydroxymethylbilane <=> Uroporphyrinogen III. Reaction R03165 (VO64_2818), as in step 6 of module M00121.
(6) Uroporphyrinogen III <=> Precorrin 2. 2 S-Adenosyl-L-methionine + Uroporphyrinogen III <=> 2 S-Adenosyl-L-homocysteine + Precorrin 2 (R03194, EC 2.1.1.107). Catalysed by uroporphyrin-III C-methyltransferase / precorrin-2 dehydrogenase / sirohydrochlorin ferrochelatase: VO64_0886; uroporphyrin-III C-methyltransferase: VO64_4928; uroporphyrin-III C-methyltransferase: VO64_2817.
(7) Precorrin 2 <=> Sirohydrochlorin. Precorrin 2 + NAD+ <=> Sirohydrochlorin + NADH + H+ (R03947, EC 1.3.1.76). Catalysed by uroporphyrin-III C-methyltransferase / precorrin-2 dehydrogenase / sirohydrochlorin ferrochelatase: VO64_0886.
(8) Sirohydrochlorin <=> Siroheme. Siroheme + 2 H+ <=> Fe2+ + Sirohydrochlorin (R02864, EC 4.99.1.4). Catalysed by uroporphyrin-III C-methyltransferase / precorrin-2 dehydrogenase / sirohydrochlorin ferrochelatase: VO64_0886.

[Ubiquinone biosynthesis, O2-independent, prokaryotes, chorismate (+ polyprenyl-PP) => ubiquinol (module M00989, complete in this genome)]
(1) Chorismate <=> 4-Hydroxybenzoate. Reaction R01302 (VO64_2927), as in step 1 of module M00117.
(2) 4-Hydroxybenzoate + all-trans-Polyprenyl diphosphate <=> 4-Hydroxy-3-polyprenylbenzoate. Reaction R05000 (VO64_2928), as in step 2 of module M00117.
(3) 4-Hydroxy-3-polyprenylbenzoate <=> 2-Polyprenylphenol. Reaction R04985 (VO64_2780, VO64_2304), as in step 3 of module M00117.
(4) 2-Polyprenylphenol <=> 2-Polyprenyl-6-hydroxyphenol. 2-Polyprenylphenol + Prephenate + Acceptor <=> 2-Polyprenyl-6-hydroxyphenol + Phenylpyruvate + CO2 + Reduced acceptor (R13439, EC 1.97.1.15). Catalysed by 2-(all-trans-polyprenyl)phenol 6-hydroxylase (prephenate) UbiU: VO64_5419; 2-(all-trans-polyprenyl)phenol 6-hydroxylase (prephenate) UbiV: VO64_5420.
(5) 2-Polyprenyl-6-hydroxyphenol <=> 2-Polyprenyl-6-methoxyphenol. Reaction R08769 (VO64_4761), as in step 5 of module M00117.
(6) 2-Polyprenyl-6-methoxyphenol <=> 2-Methoxy-6-all-trans-polyprenyl-1,4-benzoquinol. 2-Polyprenyl-6-methoxyphenol + Prephenate + Acceptor <=> 2-Methoxy-6-all-trans-polyprenyl-1,4-benzoquinol + Phenylpyruvate + CO2 + Reduced acceptor (R13440, EC 1.97.1.15). Catalysed by 2-(all-trans-polyprenyl)phenol 6-hydroxylase (prephenate) UbiU: VO64_5419; 2-(all-trans-polyprenyl)phenol 6-hydroxylase (prephenate) UbiV: VO64_5420.
(7) 2-Methoxy-6-all-trans-polyprenyl-1,4-benzoquinol <=> 5-Methoxy-2-methyl-3-(all-trans-polyprenyl)benzene-1,4-diol. Reaction R09737 (VO64_3465), as in step 7 of module M00117.
(8) 5-Methoxy-2-methyl-3-(all-trans-polyprenyl)benzene-1,4-diol <=> 3-Demethylubiquinol. 5-Methoxy-2-methyl-3-(all-trans-polyprenyl)benzene-1,4-diol + Prephenate + Acceptor <=> 3-Demethylubiquinol + Phenylpyruvate + CO2 + Reduced acceptor (R13441, EC 1.97.1.15). Catalysed by 2-(all-trans-polyprenyl)phenol 6-hydroxylase (prephenate) UbiU: VO64_5419; 2-(all-trans-polyprenyl)phenol 6-hydroxylase (prephenate) UbiV: VO64_5420.
(9) 3-Demethylubiquinol <=> Ubiquinol. Reaction R12657 (VO64_4761), as in step 9 of module M00117.

[Shikimate pathway, phosphoenolpyruvate + erythrose-4P => chorismate (module M00022, complete in this genome)]
(1) Phosphoenolpyruvate + D-Erythrose 4-phosphate <=> 2-Dehydro-3-deoxy-D-arabino-heptonate 7-phosphate. Phosphoenolpyruvate + D-Erythrose 4-phosphate + H2O <=> 2-Dehydro-3-deoxy-D-arabino-heptonate 7-phosphate + Orthophosphate (R01826, EC 2.5.1.54). Catalysed by 3-deoxy-7-phosphoheptulonate synthase: VO64_0336, VO64_4817, VO64_4835, VO64_5360.
(2) 2-Dehydro-3-deoxy-D-arabino-heptonate 7-phosphate <=> 3-Dehydroquinate. 2-Dehydro-3-deoxy-D-arabino-heptonate 7-phosphate <=> 3-Dehydroquinate + Orthophosphate (R03083, EC 4.2.3.4). Catalysed by 3-dehydroquinate synthase: VO64_3490.
(3) 3-Dehydroquinate <=> 3-Dehydroshikimate. 3-Dehydroquinate <=> 3-Dehydroshikimate + H2O (R03084, EC 4.2.1.10). Catalysed by 3-dehydroquinate dehydratase II: VO64_2200, VO64_3694.
(4) 3-Dehydroshikimate <=> Shikimate. Shikimate + NADP+ <=> 3-Dehydroshikimate + NADPH + H+ (R02413, EC 1.1.1.25). Catalysed by shikimate dehydrogenase: VO64_3070, VO64_5310.
(5) Shikimate <=> Shikimate 3-phosphate. ATP + Shikimate <=> ADP + Shikimate 3-phosphate (R02412, EC 2.7.1.71). Catalysed by shikimate kinase: VO64_3489.
(6) Shikimate 3-phosphate <=> 5-O-(1-Carboxyvinyl)-3-phosphoshikimate. Phosphoenolpyruvate + Shikimate 3-phosphate <=> Orthophosphate + 5-O-(1-Carboxyvinyl)-3-phosphoshikimate (R03460, EC 2.5.1.19). Catalysed by 3-phosphoshikimate 1-carboxyvinyltransferase: VO64_0106, VO64_1681; cyclohexadieny/prephenate dehydrogenase / 3-phosphoshikimate 1-carboxyvinyltransferase: VO64_4769.
(7) 5-O-(1-Carboxyvinyl)-3-phosphoshikimate <=> Chorismate. 5-O-(1-Carboxyvinyl)-3-phosphoshikimate <=> Chorismate + Orthophosphate (R01714, EC 4.2.3.5). Catalysed by chorismate synthase: VO64_5194.

[Tryptophan biosynthesis, chorismate => tryptophan (module M00023, complete in this genome)]
(1) Chorismate <=> Anthranilate. Chorismate + Ammonia <=> Anthranilate + Pyruvate + H2O (R00985, EC 4.1.3.27). Catalysed by anthranilate synthase component I: VO64_2454; anthranilate synthase component II: VO64_2452. Alternatively: Chorismate + L-Glutamine <=> Anthranilate + Pyruvate + L-Glutamate (R00986, EC 4.1.3.27). Catalysed by anthranilate synthase component I: VO64_2454; anthranilate synthase component II: VO64_2452.
(2) Anthranilate <=> N-(5-Phospho-D-ribosyl)anthranilate. N-(5-Phospho-D-ribosyl)anthranilate + Diphosphate <=> Anthranilate + 5-Phospho-alpha-D-ribose 1-diphosphate (R01073, EC 2.4.2.18). Catalysed by anthranilate phosphoribosyltransferase: VO64_2451.
(3) N-(5-Phospho-D-ribosyl)anthranilate <=> 1-(2-Carboxyphenylamino)-1-deoxy-D-ribulose 5-phosphate (R03509, EC 5.3.1.24). Catalysed by phosphoribosylanthranilate isomerase: VO64_1266.
(4) 1-(2-Carboxyphenylamino)-1-deoxy-D-ribulose 5-phosphate <=> Indoleglycerol phosphate. 1-(2-Carboxyphenylamino)-1-deoxy-D-ribulose 5-phosphate <=> Indoleglycerol phosphate + CO2 + H2O (R03508, EC 4.1.1.48). Catalysed by indole-3-glycerol phosphate synthase: VO64_2450.
(5) Indoleglycerol phosphate <=> L-Tryptophan. L-Serine + Indoleglycerol phosphate <=> L-Tryptophan + D-Glyceraldehyde 3-phosphate + H2O (R02722, EC 4.2.1.20). Catalysed by tryptophan synthase alpha chain: VO64_3081; tryptophan synthase beta chain: VO64_3082.

[Threonine biosynthesis, aspartate => homoserine => threonine (module M00018, complete in this genome)]
(1) L-Aspartate <=> 4-Phospho-L-aspartate. ATP + L-Aspartate <=> ADP + 4-Phospho-L-aspartate (R00480, EC 2.7.2.4). Catalysed by aspartate kinase: VO64_1597.
(2) 4-Phospho-L-aspartate <=> L-Aspartate 4-semialdehyde. L-Aspartate 4-semialdehyde + Orthophosphate + NADP+ <=> 4-Phospho-L-aspartate + NADPH + H+ (R02291, EC 1.2.1.11). Catalysed by aspartate-semialdehyde dehydrogenase: VO64_1270.
(3) L-Aspartate 4-semialdehyde <=> L-Homoserine. L-Homoserine + NAD+ <=> L-Aspartate 4-semialdehyde + NADH + H+ (R01773, EC 1.1.1.3). Catalysed by homoserine dehydrogenase: VO64_0209, VO64_1880. Alternatively: L-Homoserine + NADP+ <=> L-Aspartate 4-semialdehyde + NADPH + H+ (R01775, EC 1.1.1.3). Catalysed by homoserine dehydrogenase: VO64_0209, VO64_1880.
(4) L-Homoserine <=> O-Phospho-L-homoserine. ATP + L-Homoserine <=> ADP + O-Phospho-L-homoserine (R01771, EC 2.7.1.39). Catalysed by phosphoserine / homoserine phosphotransferase: VO64_4899; homoserine kinase type II: VO64_3126.
(5) O-Phospho-L-homoserine <=> L-Threonine. O-Phospho-L-homoserine + H2O <=> L-Threonine + Orthophosphate (R01466, EC 4.2.3.1). Catalysed by threonine synthase: VO64_0208, VO64_1879.

[Leucine biosynthesis, 2-oxoisovalerate => 2-oxoisocaproate (module M00432, complete in this genome)]
(1) 3-Methyl-2-oxobutanoic acid + Acetyl-CoA <=> alpha-Isopropylmalate. alpha-Isopropylmalate + CoA <=> Acetyl-CoA + 3-Methyl-2-oxobutanoic acid + H2O (R01213, EC 2.3.3.13). Catalysed by 2-isopropylmalate synthase: VO64_1931.
(2) alpha-Isopropylmalate <=> (2R,3S)-3-Isopropylmalate. alpha-Isopropylmalate <=> 2-Isopropylmaleate + H2O (R03968, EC 4.2.1.33). Catalysed by 3-isopropylmalate/(R)-2-methylmalate dehydratase large subunit: VO64_1274, VO64_1368; 3-isopropylmalate/(R)-2-methylmalate dehydratase small subunit: VO64_1273, VO64_1367. Then: (2R,3S)-3-Isopropylmalate <=> 2-Isopropylmaleate + H2O (R04001, EC 4.2.1.33). Catalysed by 3-isopropylmalate/(R)-2-methylmalate dehydratase large subunit: VO64_1274, VO64_1368; 3-isopropylmalate/(R)-2-methylmalate dehydratase small subunit: VO64_1273, VO64_1367.
(3) (2R,3S)-3-Isopropylmalate => 4-Methyl-2-oxopentanoate. (2R,3S)-3-Isopropylmalate + NAD+ <=> (2S)-2-Isopropyl-3-oxosuccinate + NADH + H+ (R04426, EC 1.1.1.85). Catalysed by 3-isopropylmalate dehydrogenase: VO64_1271. Then: 4-Methyl-2-oxopentanoate + CO2 <=> (2S)-2-Isopropyl-3-oxosuccinate (R01652). Non-enzymatic.

[dTDP-L-Rha biosynthesis, Glc-1P => dTDP-L-Rha (module M00793, complete in this genome)]
(1) D-Glucose 1-phosphate <=> dTDP-glucose. dTTP + D-Glucose 1-phosphate <=> Diphosphate + dTDP-glucose (R02328, EC 2.7.7.24). Catalysed by glucose-1-phosphate thymidylyltransferase: VO64_3340.
(2) dTDP-glucose <=> dTDP-4-oxo-6-deoxy-D-glucose. dTDP-glucose <=> dTDP-4-oxo-6-deoxy-D-glucose + H2O (R06513, EC 4.2.1.46). Catalysed by dTDP-glucose 4,6-dehydratase: VO64_3341.
(3) dTDP-4-oxo-6-deoxy-D-glucose <=> dTDP-4-dehydro-beta-L-rhamnose (R06514, EC 5.1.3.13). Catalysed by dTDP-4-dehydrorhamnose 3,5-epimerase: VO64_3339.
(4) dTDP-4-dehydro-beta-L-rhamnose <=> dTDP-L-rhamnose. dTDP-L-rhamnose + NADP+ <=> dTDP-4-dehydro-beta-L-rhamnose + NADPH + H+ (R02777, EC 1.1.1.133). Catalysed by dTDP-4-dehydrorhamnose reductase: VO64_2368, VO64_3338.

[Phenylalanine biosynthesis, chorismate => phenylpyruvate => phenylalanine (module M00024, complete in this genome)]
(1) Chorismate <=> Prephenate (R01715, EC 5.4.99.5). Catalysed by chorismate mutase: VO64_3423; chorismate mutase / prephenate dehydratase: VO64_4767.
(2) Prephenate <=> Phenylpyruvate. Prephenate <=> Phenylpyruvate + H2O + CO2 (R01373, EC 4.2.1.51, 4.2.1.91). Catalysed by cyclohexadienyl dehydratase: VO64_4651; chorismate mutase / prephenate dehydratase: VO64_4767.
(3) Phenylpyruvate <=> L-Phenylalanine. L-Phenylalanine + 2-Oxoglutarate <=> Phenylpyruvate + L-Glutamate (R00694, EC 2.6.1.1, 2.6.1.57, 2.6.1.9). Catalysed by aspartate aminotransferase: VO64_5075; histidinol-phosphate aminotransferase: VO64_1972, VO64_3979, VO64_4768; aromatic-amino-acid transaminase: VO64_1284.

[Tyrosine biosynthesis, chorismate => arogenate => tyrosine (module M00040, complete in this genome)]
(1) Chorismate <=> Prephenate. Reaction R01715 (VO64_3423, VO64_4767), as in step 1 of module M00024.
(2) Prephenate <=> L-Arogenate. Oxaloacetate + L-Arogenate <=> L-Aspartate + Prephenate (R01731, EC 2.6.1.57). Catalysed by aromatic-amino-acid transaminase: VO64_1284.
(3) L-Arogenate <=> L-Tyrosine. L-Arogenate + NAD+ <=> L-Tyrosine + CO2 + NADH + H+ (R00732, EC 1.3.1.43). Catalysed by cyclohexadieny/prephenate dehydrogenase / 3-phosphoshikimate 1-carboxyvinyltransferase: VO64_4769.

[Cysteine biosynthesis, serine => cysteine (module M00021, complete in this genome)]
(1) L-Serine <=> O-Acetyl-L-serine. L-Serine + Acetyl-CoA <=> O-Acetyl-L-serine + CoA (R00586, EC 2.3.1.30). Catalysed by serine O-acetyltransferase: VO64_1952, VO64_3301, VO64_4913.
(2) O-Acetyl-L-serine + Hydrogen sulfide <=> L-Cysteine. O-Acetyl-L-serine + Hydrogen sulfide <=> L-Cysteine + Acetate (R00897, EC 2.5.1.47). Catalysed by cysteine synthase: VO64_4681, VO64_4914.

[C5 isoprenoid biosynthesis, non-mevalonate pathway (module M00096, partly present)]
(1) D-Glyceraldehyde 3-phosphate + Pyruvate <=> 1-Deoxy-D-xylulose 5-phosphate. Pyruvate + D-Glyceraldehyde 3-phosphate <=> 1-Deoxy-D-xylulose 5-phosphate + CO2 (R05636, EC 2.2.1.7). Catalysed by 1-deoxy-D-xylulose-5-phosphate synthase: VO64_2346.
(2) 1-Deoxy-D-xylulose 5-phosphate <=> 2-C-Methyl-D-erythritol 4-phosphate. 2-C-Methyl-D-erythritol 4-phosphate + NADP+ <=> 1-Deoxy-D-xylulose 5-phosphate + NADPH + H+ (R05688, EC 1.1.1.267). Catalysed by 1-deoxy-D-xylulose-5-phosphate reductoisomerase: VO64_4435.
(3) 2-C-Methyl-D-erythritol 4-phosphate <=> 4-(Cytidine 5'-diphospho)-2-C-methyl-D-erythritol. 2-C-Methyl-D-erythritol 4-phosphate + CTP <=> 4-(Cytidine 5'-diphospho)-2-C-methyl-D-erythritol + Diphosphate (R05633, EC 2.7.7.60). Catalysed by 2-C-methyl-D-erythritol 4-phosphate cytidylyltransferase: VO64_4453.
(4) 4-(Cytidine 5'-diphospho)-2-C-methyl-D-erythritol <=> 2-Phospho-4-(cytidine 5'-diphospho)-2-C-methyl-D-erythritol. 4-(Cytidine 5'-diphospho)-2-C-methyl-D-erythritol + ATP <=> 2-Phospho-4-(cytidine 5'-diphospho)-2-C-methyl-D-erythritol + ADP (R05634, EC 2.7.1.148). Catalysed by 4-diphosphocytidyl-2-C-methyl-D-erythritol kinase: VO64_3812.
(5) 2-Phospho-4-(cytidine 5'-diphospho)-2-C-methyl-D-erythritol <=> 2-C-Methyl-D-erythritol 2,4-cyclodiphosphate. 2-Phospho-4-(cytidine 5'-diphospho)-2-C-methyl-D-erythritol <=> 2-C-Methyl-D-erythritol 2,4-cyclodiphosphate + CMP (R05637, EC 4.6.1.12). Catalysed by 2-C-methyl-D-erythritol 2,4-cyclodiphosphate synthase: VO64_4458.
(6) 2-C-Methyl-D-erythritol 2,4-cyclodiphosphate <=> 1-Hydroxy-2-methyl-2-butenyl 4-diphosphate. 2-C-Methyl-D-erythritol 2,4-cyclodiphosphate + 2 Reduced ferredoxin <=> 1-Hydroxy-2-methyl-2-butenyl 4-diphosphate + H2O + 2 Oxidized ferredoxin (R08689, EC 1.17.7.1). Catalysed by (E)-4-hydroxy-3-methylbut-2-enyl-diphosphate synthase: VO64_1939. Alternatively: 1-Hydroxy-2-methyl-2-butenyl 4-diphosphate + H2O + Oxidized flavodoxin <=> 2-C-Methyl-D-erythritol 2,4-cyclodiphosphate + Reduced flavodoxin (R10859, EC 1.17.7.3). Catalysed by (E)-4-hydroxy-3-methylbut-2-enyl-diphosphate synthase: VO64_1939.
(7) 1-Hydroxy-2-methyl-2-butenyl 4-diphosphate <=> Isopentenyl diphosphate. 1-Hydroxy-2-methyl-2-butenyl 4-diphosphate + 2 Reduced ferredoxin + 2 H+ <=> Isopentenyl diphosphate + 2 Oxidized ferredoxin + H2O (R05884, EC 1.17.7.4). Catalysed by 4-hydroxy-3-methylbut-2-en-1-yl diphosphate reductase: VO64_3853.
(8) Isopentenyl diphosphate <=> Dimethylallyl diphosphate. Reaction R01123. No gene is listed for this step.

[Lysine biosynthesis, DAP aminotransferase pathway, aspartate => lysine (module M00527, partly present)]
(1) L-Aspartate <=> 4-Phospho-L-aspartate. Reaction R00480 (VO64_1597), as in step 1 of module M00018.
(2) 4-Phospho-L-aspartate <=> L-Aspartate 4-semialdehyde. Reaction R02291 (VO64_1270), as in step 2 of module M00018.
(3) L-Aspartate 4-semialdehyde <=> (2S,4S)-4-Hydroxy-2,3,4,5-tetrahydrodipicolinate. L-Aspartate 4-semialdehyde + Pyruvate <=> (2S,4S)-4-Hydroxy-2,3,4,5-tetrahydrodipicolinate + H2O (R10147, EC 4.3.3.7). Catalysed by 4-hydroxy-tetrahydrodipicolinate synthase: VO64_0191, VO64_0205, VO64_4562, VO64_4608.
(4) (2S,4S)-4-Hydroxy-2,3,4,5-tetrahydrodipicolinate <=> 2,3,4,5-Tetrahydrodipicolinate. 2,3,4,5-Tetrahydrodipicolinate + NAD+ + H2O <=> (2S,4S)-4-Hydroxy-2,3,4,5-tetrahydrodipicolinate + NADH + H+ (R04198, EC 1.17.1.8). Catalysed by 4-hydroxy-tetrahydrodipicolinate reductase: VO64_2110. Alternatively: 2,3,4,5-Tetrahydrodipicolinate + NADP+ + H2O <=> (2S,4S)-4-Hydroxy-2,3,4,5-tetrahydrodipicolinate + NADPH + H+ (R04199, EC 1.17.1.8). Catalysed by 4-hydroxy-tetrahydrodipicolinate reductase: VO64_2110.
(5) 2,3,4,5-Tetrahydrodipicolinate <=> LL-2,6-Diaminoheptanedioate. Reaction R07613. No gene is listed for this step.
(6) LL-2,6-Diaminoheptanedioate <=> meso-2,6-Diaminoheptanedioate (R02735, EC 5.1.1.7). Catalysed by diaminopimelate epimerase: VO64_0790, VO64_1313, VO64_2831.
(7) meso-2,6-Diaminoheptanedioate <=> L-Lysine. meso-2,6-Diaminoheptanedioate <=> L-Lysine + CO2 (R00451, EC 4.1.1.20). Catalysed by diaminopimelate decarboxylase: VO64_2830.

[Pyocyanine biosynthesis, chorismate => pyocyanine (module M00835, partly present)]
(1) Chorismate <=> 2-Amino-2-deoxyisochorismate. 2-Amino-2-deoxyisochorismate + L-Glutamate <=> Chorismate + L-Glutamine (R08956, EC 2.6.1.86). Catalysed by 2-amino-4-deoxychorismate synthase: VO64_0338.
(2) 2-Amino-2-deoxyisochorismate <=> (5S,6S)-6-Amino-5-hydroxycyclohexa-1,3-diene-1-carboxylate. 2-Amino-2-deoxyisochorismate + H2O <=> (5S,6S)-6-Amino-5-hydroxycyclohexa-1,3-diene-1-carboxylate + Pyruvate (R11463, EC 3.3.2.15). Catalysed by trans-2,3-dihydro-3-hydroxyanthranilic acid synthase: VO64_0337.
(3) (5S,6S)-6-Amino-5-hydroxycyclohexa-1,3-diene-1-carboxylate <=> (1R,6S)-6-Amino-5-oxocyclohex-2-ene-1-carboxylate (R09707, EC 5.3.3.17). Catalysed by trans-2,3-dihydro-3-hydroxyanthranilate isomerase: VO64_0339.
